EMBL GEMs Lactobacillus vaccinostercus DSM 20634: Amino acids and related molecules
Organism: Lactobacillus vaccinostercus DSM 20634
14 reactions and 12 genes.
The model file names no subsystems; reactions are grouped by the subsystem or pathway that their identifiers have in BiGG, VMH, KEGG or MetaCyc, so a group may be only a fragment of its pathway.

- N2-Acetyl-L-ornithine + H2O → Acetate + L Ornithine in the cytosol. Acetylornithine deacetylase (EC 3.5.1.14, 3.5.1.16), no gene assigned.
- H2O + N6 Acetyl LL 2 6 diaminopimelate ⇌ LL-2,6-Diaminoheptanedioate + Acetate in the cytosol. N6 acetyl LL 2 6 diaminoheptanedioate amidohydrolase, encoded by WP_057779123.1.
- N2-Acetyl-L-ornithine + L-Glutamate ⇌ N-Acetyl-L-glutamate + L Ornithine in the cytosol. Ornithine transacetylase (EC 2.3.1.35), encoded by WP_057779151.1.
- Acetyl-CoA + H2O + 2,3,4,5-Tetrahydrodipicolinate → CoA + N Acetyl L 2 amino 6 oxopimelate in the cytosol. Tetrahydrodipicolinate acetyltransferase (EC 2.3.1.-, 2.3.1.89), encoded by WP_057779122.1.
- L-Glutamate + N Acetyl L 2 amino 6 oxopimelate → 2-Oxoglutarate + N6 Acetyl LL 2 6 diaminopimelate in the cytosol. Acetyl L L diaminopimelate aminotransferase, encoded by WP_057781072.1.
- D-erythro-1-(Imidazol-4-yl)glycerol 3-phosphate + H+ → H2O + 3-(Imidazol-4-yl)-2-oxopropyl phosphate in the cytosol. Imidazoleglycerol phosphate dehydratase (EC 4.2.1.19), encoded by WP_057778070.1.
- L-Glutamate + 3-(Imidazol-4-yl)-2-oxopropyl phosphate → 2-Oxoglutarate + H+ + L-Histidinol phosphate in the cytosol. Histidinol phosphate transaminase (EC 2.6.1.9), encoded by WP_057778062.1 or WP_057778068.1.
- H+ + H2O + 1-(5-Phosphoribosyl)-AMP → 1-(5-Phosphoribosyl)-5-[(5-phosphoribosylamino)methylideneamino]imidazole-4-carboxamide in the cytosol. Phosphoribosyl AMP cyclohydrolase (EC 3.5.4.19), encoded by WP_057778095.1.
- L-Cysteine + H2O → H+ + Hydrogen sulfide + Ammonium + Pyruvate in the cytosol. Tryptophanase  L cysteine (EC 4.4.1.1, 4.4.1.28, 4.4.1.8), encoded by WP_057779274.1.
- L-Aspartate + 2-keto-4-methylthiobutyrate → L-Methionine + Oxaloacetate in the cytosol. 2 keto 4 methylthiobutyrate transamination, encoded by WP_057779253.1.
- Hydrogen peroxide + L-Methionine → H2O + L methionine R oxide in the cytosol. L methionine R oxide  H2O2, encoded by WP_057777705.1.
- Reduced thioredoxin + L methionine R oxide → H2O + L-Methionine + Oxidized thioredoxin in the cytosol. L methionine R oxide reductase  trdrd, encoded by WP_057777705.1.
- Hydrogen peroxide + L-Methionine → H2O + L Methionine S oxide in the cytosol. L methionine S oxide reductase  H2O2, encoded by WP_057777242.1.
- Reduced thioredoxin + L Methionine S oxide → H2O + L-Methionine + Oxidized thioredoxin in the cytosol. L methionine S oxide reductase  trdrd (EC 1.8.4.13, 1.8.4.14), encoded by WP_057777242.1.

Genes: WP_057779123.1, WP_057779122.1, WP_057781072.1, WP_057778062.1, WP_057778068.1, WP_057778070.1, WP_057777705.1, WP_057777242.1, WP_057779151.1, WP_057778095.1, WP_057779274.1, WP_057779253.1